One subsystem of 203275.8 (emmamglass/ProbioticsAndWomensHealth), a genome-scale metabolic model of Tannerella forsythia 92A2: 24 reactions and 20 genes.
The model file names no subsystems; reactions are grouped by the subsystem or pathway that their identifiers have in BiGG, VMH, KEGG or MetaCyc, so a group may be only a fragment of its pathway.
Identifiers like tfo:BFO_1901 are KEGG genes, often of other species, which seem to stand in for this genome's matching genes.

reaction | equation | compartment | EC | gene rule | PMID
Phsophatidyl-L-serine carboxy-lyase | H+ + ps_BS <=> CO2 + Phosphatidylethanolamine | cytosol | 4.1.1.65 | tfo:BFO_1901 | -
S-Adenosyl-L-methionine:phosphatidylethanolamine N-methyltransferase | Phosphatidylethanolamine + S-Adenosyl-L-methionine <=> Phosphatidyl-N-methylethanolamine + S-Adenosyl-homocysteine + H+ | cytosol | 2.1.1.17 | amih:CO731_00866 or boo:E2K80_11675 | -
S-Adenosyl-L-Methionine:Phosphatidyl-N-Dimethylethanolamine N-Methyltransferase | Phosphatidyl-N-dimethylethanolamine + S-Adenosyl-L-methionine <=> Lecithin + S-Adenosyl-homocysteine + H+ | cytosol | 2.1.1.71 | amih:CO731_00866 or boo:E2K80_11675 | -
Phosphatidyl-N-Methylethanolamine N-Methyltransferase | S-Adenosyl-L-methionine + Phosphatidyl-N-methylethanolamine <=> S-Adenosyl-homocysteine + H+ + Phosphatidyl-N-dimethylethanolamine | cytosol | 2.1.1.71 | amih:CO731_00866 or boo:E2K80_11675 | -
Phosphatidylcholine phosphatidohydrolase | H2O + Lecithin <=> H+ + Choline + 1,2-diacyl-sn-glycerol 3-phosphate | cytosol | 3.1.4.4 | pox:MB84_26790 or fsi:Flexsi_0525 or rsy:RSUY_25330 | -
CTP:phosphatidate cytidyltransferase | 1,2-diacyl-sn-glycerol 3-phosphate + CTP <=> PPi + CDP-diacylglycerol | cytosol | 2.7.7.41 | tfo:BFO_2505 | -
Cdp-Diacylglycerol:Phosphatidylglycerol 3-Phosphatidyltransferase | CDP-diacylglycerol + Phosphatidylglycerol <=> Cardiolipin + CMP + H+ | cytosol | 2.7.8.- | tfo:BFO_2939 | -
cardiolipin synthase | 2 Phosphatidylglycerol <=> Glycerol + Cardiolipin | cytosol | 2.7.8.- | xph:XppCFBP6546_13635 or tfo:BFO_1832 | -
Phosphatidylethanolamine phosphatidohydrolase | H2O + Phosphatidylethanolamine <=> H+ + Aminoethanol + 1,2-diacyl-sn-glycerol 3-phosphate | cytosol | 3.1.4.4 | pox:MB84_26790 or fsi:Flexsi_0525 or rsy:RSUY_25330 | -
Phosphatidylcholine 2-acylhydrolase | H2O + Lecithin <=> H+ + 2-Lysolecithin + Fatty acid | cytosol | 3.1.1.4 | tfo:BFO_2191 | -
2-Lysophosphatidylcholine Acylhydrolase | 2-Lysolecithin + H2O <=> Carboxylic acid + H+ + Glycerophosphocholine | cytosol | 3.1.1.5 | aym:YM304_37040 or dal:Dalk_2094 | -
L-2-Lysophosphatidylethanolamine aldehydohydrolase | L-1-Lysophosphatidylethanolamine + H2O <=> Carboxylic acid + H+ + Glycerophosphoethanolamine | cytosol | 3.1.1.5 | aym:YM304_37040 or dal:Dalk_2094 | -
1-Acyl-sn-glycero-3-phosphoethanolamine aldehydohydrolase | L-2-Lysophosphatidylethanolamine + H2O <=> Carboxylic acid + H+ + Glycerophosphoethanolamine | cytosol | 3.1.1.5 | aym:YM304_37040 or dal:Dalk_2094 | -
Phosphatidylserine 1-acylhydrolase | H2O + ps_BS <=> 2-Acyl-sn-glycero-3-phosphoserine + Carboxylic acid + H+ | cytosol | 3.1.1.32 | tfo:BFO_2191 | -
Phosphatidylethanolamine 2-acylhydrolase | H2O + Phosphatidylethanolamine <=> L-2-Lysophosphatidylethanolamine + Carboxylic acid + H+ | cytosol | 3.1.1.4 | tfo:BFO_2191 | -
Phosphatidylethanolamine 1-acylhydrolase | H2O + Phosphatidylethanolamine <=> Carboxylic acid + H+ + L-1-Lysophosphatidylethanolamine | cytosol | 3.1.1.32 | tfo:BFO_2191 | -
Glycerophosphodiester phosphodiesterase (Glycerophosphoethanolamine) | Glycerophosphoethanolamine + H2O => Glycerol-3-phosphate + Aminoethanol + H+ | cytosol | 3.1.4.2, 3.1.4.46 | tfo:BFO_2690 or euz:DVS28_a5011 or tfo:BFO_0550 | -
CTP:sn-glycerol-3-phosphate cytidylyltransferase | CTP + Glycerol-3-phosphate <=> CDPglycerol + PPi | cytosol | 2.7.7.39 | tfo:BFO_3031 | -
1.1.1.8-RXN | NAD + Glycerol-3-phosphate <=> NADH + H+ + Glycerone-phosphate | cytosol | 1.1.1.8, 1.1.1.94 | tfo:BFO_3357 | -
Glycerol-3-Phosphate Dehydrogenase (Nad(P)+)-(Nadp) | NADP + Glycerol-3-phosphate <=> NADPH + H+ + Glycerone-phosphate | cytosol | 1.1.1.94 | tfo:BFO_3357 | -
Sn-Glycero-3-Phosphocholine Glycerophosphohydrolase | Glycerophosphocholine + H2O => Choline + H+ + Glycerol-3-phosphate | cytosol | 3.1.4.2, 3.1.4.46 | tfo:BFO_2690 or euz:DVS28_a5011 or tfo:BFO_0550 | -
2-Acyl-sn-glycero-3-phosphocholine acylhydrolase | 3-Lysolecithin + H2O <=> Fatty acid + H+ + Glycerophosphocholine | cytosol | 3.1.1.5 | aym:YM304_37040 or dal:Dalk_2094 | -
Phosphatidylcholine 1-acylhydrolase | H2O + Lecithin <=> H+ + 3-Lysolecithin + Fatty acid | cytosol | 3.1.1.32 | tfo:BFO_2191 | -
Phosphatidylglycerophosphate phosphohydrolase | Phosphatidylglycerophosphate + H2O <=> Phosphate + Phosphatidylglycerol | cytosol | 3.1.3.27 | tfo:BFO_0913 or pit:PIN17_A0288 | -

Subsystem: Glycerophospholipid metabolism